Path2Models BMID000000142734: Inositol phosphate metabolism
Organism: alpha proteobacterium HIMB5
6 reactions and 4 genes.
The model assigns no subsystems; reactions are grouped by the KEGG pathway of their KEGG reaction, so a group may be only a fragment of its pathway. Arrows are two-way because the pipeline did not curate directions.

1. D-glyceraldehyde-3-phosphate aldose-ketose-isomerase, EC 5.3.1.1
   glycerone phosphate ⇌ D-glyceraldehyde 3-phosphate  (intracellular)
   Genes: HIMB5_00005840

2. 1D-myo-Inositol 3-phosphate phosphohydrolase, EC 3.1.3.25
   H2O + 1D-myo-inositol 3-phosphate(2-) ⇌ myo-inositol + phosphate  (intracellular)
   Genes: HIMB5_00003740 or HIMB5_00010770

3. 1D-myo-Inositol 4-phosphate phosphohydrolase, EC 3.1.3.25
   H2O + 1D-myo-inositol 4-phosphate(2-) ⇌ myo-inositol + phosphate  (intracellular)
   Genes: HIMB5_00003740 or HIMB5_00010770

4. 1D-myo-Inositol 1-phosphate phosphohydrolase, EC 3.1.3.25
   H2O + 1D-myo-inositol 1-phosphate(2-) ⇌ myo-inositol + phosphate  (intracellular)
   Genes: HIMB5_00003740 or HIMB5_00010770

5. 3-Oxopropanoate:NAD+ oxidoreductase (decarboxylating, CoA-acetylating), EC 1.2.1.-, 1.2.1.18, 1.2.1.27
   CoA + 3-oxopropanoate + NAD(+) ⇌ NADH(2-) + CO(2) + acetyl-CoA(4-)  (intracellular)
   Genes: HIMB5_00000150

6. 3-Oxopropanoate:NADP+ oxidoreductase (decarboxylating, CoA-acetylating), EC 1.2.1.-, 1.2.1.18
   CO(2) + acetyl-CoA(4-) + NADPH ⇌ CoA + 3-oxopropanoate + NADP(+)  (intracellular)
   Genes: HIMB5_00000150

Genes: HIMB5_00005840, HIMB5_00000150, HIMB5_00003740, HIMB5_00010770